SRR9220692.asm1 (Gibbons-Lab/2021_microbiome_course_data): Folate biosynthesis
Organism: an organism or community that the file does not name
5 reactions and 3 genes.
The model file names no subsystems; reactions are grouped by the subsystem or pathway that their identifiers have in BiGG, VMH, KEGG or MetaCyc, so a group may be only a fragment of its pathway.

1. Dihydrofolate:NAD+ oxidoreductase (DHFOR), EC 1.5.1.3
   Folate + H+ + NADH => 7,8-Dihydrofolate + NAD+  (cytosol)
   Genes: k141_17_334
   KEGG R02235; MetaNetX MNXR97399

2. Dihydroneopterin aldolase (DHNPA_1)
   Dihydroneopterin => 2 Amino 4 hydroxy 6 hydroxymethyl 7 8 dihydropteridine + Glycolaldehyde  (cytosol)
   Genes: k141_17_359
   MetaNetX MNXR138235

3. Dihydropteroate synthase (DHPS)
   2 Amino 4 hydroxy 6 hydroxymethyl 7 8 dihydropteridine + 4-Aminobenzoate => Dihydropteroate + H2O  (cytosol)
   Genes: k141_17_358
   MetaNetX MNXR142732

4. 5,6,7,8-Tetrahydrofolate:NAD+ oxidoreductase (THFOR1), EC 1.5.1.3
   Folate + 2 H+ + 2 NADH => 2 NAD+ + 5,6,7,8-Tetrahydrofolate  (cytosol)
   Genes: k141_17_334
   KEGG R00937; MetaNetX MNXR104809

5. 5,6,7,8-Tetrahydrofolate:NADP+ oxidoreductase (THFOR2), EC 1.5.1.3
   Folate + 2 H+ + 2 NADPH => 2 NADP+ + 5,6,7,8-Tetrahydrofolate  (cytosol)
   Genes: k141_17_334
   KEGG R00940; MetaNetX MNXR104810

Genes: k141_17_334, k141_17_359, k141_17_358